One subsystem of A_muciniphila_BAA835 (cumbof/muODE), a genome-scale metabolic model of an organism or community that the file does not name: 5 reactions and 1 gene.

- H2O + Glycerone-phosphate → Phosphate + Glycerone in the cytosol. Glycerone phosphate phosphohydrolase (alkaline optimum) (EC 3.1.3.1), no gene assigned.
- H2O + Thiamine phosphate → Phosphate + Thiamin in the cytosol. thiamin monophosphate phosphohydrolase (EC 3.1.3.100), encoded by NC_010655_1_475.
- H2O + 4-Nitrophenyl phosphate → Phosphate + PNP in the cytosol. 4-Nitrophenyl phosphate phosphohydrolase (EC 3.1.3.1), no gene assigned.
- 3 H2O + 7,8-Dihydroneopterin 3'-triphosphate → 3 Phosphate + 2 H+ + Dihydroneopterin in the cytosol. 2-Amino-4-hydroxy-6-(erythro-1,2,3-trihydroxypropyl) dihydropteridine triphosphate phosphohydrolase (alkaline optimum) (EC 3.1.3.1), no gene assigned.
- H2O + ethylphosphate → Phosphate + Ethanol in the cytosol. alkaline phosphatase (EC 3.1.3.1), no gene assigned.

Subsystem: diethylphosphate degradation